One subsystem of Path2Models BMID000000141070, a genome-scale metabolic model of Sebaldella termitidis (strain ATCC 33386 / NCTC 11300): 11 reactions and 11 genes.
The model assigns no subsystems; reactions are grouped by the KEGG pathway of their KEGG reaction, so a group may be only a fragment of its pathway. Arrows are two-way because the pipeline did not curate directions.

1. 2-polyprenylphenol,NADPH:oxygen oxidoreductase (6-hydroxylating)
   H2O + NADP(+) + 2-Polyprenyl-6-hydroxyphenol ⇌ H(+) + dioxygen + 2-Polyprenylphenol + NADPH  (intracellular)
   Genes: Sterm_2068

2. R04987, EC 1.14.13.-
   3-(all-trans-octaprenyl)benzene-1,2-diol + H2O + NADP(+) ⇌ H(+) + 2-octaprenylphenol + dioxygen + NADPH  (intracellular)
   Genes: Sterm_2068 or MetaCyc_GHLD_2078_MONOMER

3. 3-octaprenyl-4-hydroxybenzoate carboxy-lyase, EC 4.1.1.-
   H(+) + 4-hydroxy-3-octaprenylbenzoate ⇌ CO(2) + 2-octaprenylphenol  (intracellular)

4. R06859, EC 2.1.1.163
   H(+) + Phylloquinone + S-adenosyl-L-homocysteine ⇌ S-adenosyl-L-methionine + demethylphylloquinone  (intracellular)
   Genes: Sterm_1867

5. S-adenosyl-L-methione:demethylmenaquinone methyltransferase, EC 2.1.1.163
   H(+) + S-adenosyl-L-homocysteine + Menaquinone ⇌ S-adenosyl-L-methionine + 2-Demethylmenaquinone  (intracellular)
   Genes: Sterm_1867

6. R08774, EC 2.1.1.201
   S-adenosyl-L-homocysteine + 2-Polyprenyl-3-methyl-6-methoxy-1,4-benzoquinone ⇌ S-adenosyl-L-methionine + 2-Polyprenyl-6-methoxy-1,4-benzoquinone  (intracellular)
   Genes: Sterm_1867

7. methyltransferase, EC 2.1.1.163, 2.1.1.201
   H(+) + S-adenosyl-L-homocysteine + 2-Octaprenyl-3-methyl-6-methoxy-1,4-benzoquinone ⇌ S-adenosyl-L-methionine + 6-methoxy-2-octaprenyl-1,4-benzoquinone  (intracellular)
   Genes: Sterm_1867

8. S-adenosyl-L-methionine:3-(all-trans-octaprenyl)benzene-1,2-diol 2-O-methyltransferase, EC 2.1.1.222, 2.1.1.64
   H(+) + 2-methoxy-6-(all-trans-octaprenyl)phenol + S-adenosyl-L-homocysteine ⇌ S-adenosyl-L-methionine + 3-(all-trans-octaprenyl)benzene-1,2-diol  (intracellular)
   Genes: MetaCyc_GHLD_1140_MONOMER or MetaCyc_GHLD_2392_MONOMER

9. L-tyrosine:2-oxoglutarate aminotransferase, EC 2.6.1.1, 2.6.1.5, 2.6.1.57, 2.6.1.9
   2-oxoglutarate + L-tyrosine zwitterion ⇌ 3-(4-hydroxyphenyl)pyruvate + L-glutamate  (intracellular)
   Genes: Sterm_2238 or Sterm_3378 or Sterm_2176 or MetaCyc_GHLD_115_MONOMER

10. Polyisopentenylpyrolinate:4-hydroxybenzoate nonaprenyltransferase, EC 2.5.1.-, 2.5.1.39
   H(+) + diphosphate(3-) + 4-Hydroxy-3-polyprenylbenzoate ⇌ 4-hydroxybenzoate + all-trans-Polyprenyl diphosphate  (intracellular)
   Genes: Sterm_1948

11. all-trans-octaprenyl-diphosphate:4-hydroxybenzoate 3-octaprenyltransferase, EC 2.5.1.-, 2.5.1.39
   4-hydroxybenzoate + all-trans-Octaprenyl diphosphate ⇌ diphosphate(3-) + 4-hydroxy-3-octaprenylbenzoate  (intracellular)
   Genes: Sterm_1948 or MetaCyc_GHLD_1958_MONOMER

Genes: Sterm_2068, MetaCyc_GHLD_2078_MONOMER, Sterm_1948, MetaCyc_GHLD_1958_MONOMER, Sterm_1867, Sterm_2238, Sterm_3378, Sterm_2176, MetaCyc_GHLD_115_MONOMER, MetaCyc_GHLD_1140_MONOMER, MetaCyc_GHLD_2392_MONOMER

Subsystem: Ubiquinone and other terpenoid-quinone biosynthesis